A KEGG organism pathway
Organism: Sodalis ligni (Prokaryotes > Bacteria > Enterobacteria > Sodalis) (part 1 of 2)
Genes are placed on KEGG's reference pathway by orthology. The organism may not use every step.

## Reaction sequence 1
(1) beta-D-Glucose 6-phosphate <=> D-Glucono-1,5-lactone 6-phosphate. beta-D-Glucose 6-phosphate + NADP+ <=> D-Glucono-1,5-lactone 6-phosphate + NADPH + H+ (R02736, EC 1.1.1.363, 1.1.1.49). Catalysed by glucose-6-phosphate 1-dehydrogenase: zwf (GTU79_16165). Alternatively: beta-D-Glucose 6-phosphate + NAD+ <=> D-Glucono-1,5-lactone 6-phosphate + NADH + H+ (R10907, EC 1.1.1.363). Catalysed by glucose-6-phosphate 1-dehydrogenase: zwf.
(2) D-Glucono-1,5-lactone 6-phosphate <=> 6-Phospho-D-gluconate. D-Glucono-1,5-lactone 6-phosphate + H2O <=> 6-Phospho-D-gluconate (R02035, EC 3.1.1.31). Catalysed by 6-phosphogluconolactonase: GTU79_03080, pgl (GTU79_07860), GTU79_25325.
(3) 6-Phospho-D-gluconate <=> D-Ribulose 5-phosphate. 6-Phospho-D-gluconate + NADP+ <=> D-Ribulose 5-phosphate + CO2 + NADPH + H+ (R01528, EC 1.1.1.44). Catalysed by 6-phosphogluconate dehydrogenase: gnd (GTU79_29050). Alternatively: 6-Phospho-D-gluconate + NAD+ <=> D-Ribulose 5-phosphate + CO2 + NADH + H+ (R10221, EC 1.1.1.343). Catalysed by 6-phosphogluconate dehydrogenase: gnd.
(4) D-Ribulose 5-phosphate <=> D-Xylulose 5-phosphate (R01529, EC 5.1.3.1). Catalysed by ribulose-phosphate 3-epimerase: rpe (GTU79_02285).
(5) From the product of step 3: D-Ribulose 5-phosphate <=> D-Ribose 5-phosphate. D-Ribose 5-phosphate <=> D-Ribulose 5-phosphate (R01056, EC 5.3.1.6). Catalysed by ribose 5-phosphate isomerase A: rpiA (GTU79_04300); ribose 5-phosphate isomerase B: GTU79_11080.
(6) D-Ribose 5-phosphate + D-Xylulose 5-phosphate <=> Sedoheptulose 7-phosphate + D-Glyceraldehyde 3-phosphate. Sedoheptulose 7-phosphate + D-Glyceraldehyde 3-phosphate <=> D-Ribose 5-phosphate + D-Xylulose 5-phosphate (R01641, EC 2.2.1.1). Catalysed by transketolase: tkt (GTU79_00985), tkt (GTU79_04255), tkt (GTU79_10265), GTU79_15330, GTU79_15335, tkt (GTU79_20200), tkt (GTU79_27425).
(7) Sedoheptulose 7-phosphate + D-Glyceraldehyde 3-phosphate <=> D-Erythrose 4-phosphate + D-Fructose 6-phosphate (R08575, EC 2.2.1.2). Catalysed by transaldolase: tal (GTU79_10270), tal (GTU79_17545), tal (GTU79_20195), tal (GTU79_23435), tal (GTU79_27420).
(8) D-Erythrose 4-phosphate + D-Xylulose 5-phosphate <=> D-Fructose 6-phosphate + D-Glyceraldehyde 3-phosphate. D-Fructose 6-phosphate + D-Glyceraldehyde 3-phosphate <=> D-Erythrose 4-phosphate + D-Xylulose 5-phosphate (R01067, EC 2.2.1.1). Catalysed by transketolase: tkt, GTU79_15330, GTU79_15335.
(9) D-Fructose 6-phosphate <=> alpha-D-Glucose 6-phosphate. alpha-D-Glucose 6-phosphate <=> D-Fructose 6-phosphate (R13199, EC 5.3.1.9). Catalysed by glucose-6-phosphate isomerase: pgi (GTU79_27940).
(10) alpha-D-Glucose 6-phosphate <=> beta-D-Glucose 6-phosphate (R02739, EC 5.3.1.9). Catalysed by glucose-6-phosphate isomerase: pgi.

## Reaction sequence 2
(1) D-Galacturonate <=> D-Tagaturonate (R01983, EC 5.3.1.12). Catalysed by glucuronate isomerase: uxaC (GTU79_03340), uxaC (GTU79_25345).
(2) D-Tagaturonate <=> D-Altronate. D-Altronate + NAD+ <=> D-Tagaturonate + NADH + H+ (R02555, EC 1.1.1.58). Catalysed by tagaturonate reductase: GTU79_03345.
(3) D-Altronate <=> 2-Dehydro-3-deoxy-D-gluconate. D-Altronate <=> 2-Dehydro-3-deoxy-D-gluconate + H2O (R01540, EC 4.2.1.7). Catalysed by altronate hydrolase: GTU79_03350; altronate dehydratase small subunit: GTU79_28030; altronate dehydratase large subunit: GTU79_05845, GTU79_28025.
(4) 2-Dehydro-3-deoxy-D-gluconate <=> 2-Dehydro-3-deoxy-6-phospho-D-gluconate. ATP + 2-Dehydro-3-deoxy-D-gluconate <=> ADP + 2-Dehydro-3-deoxy-6-phospho-D-gluconate (R01541, EC 2.7.1.45). Catalysed by 2-dehydro-3-deoxygluconokinase: GTU79_00570, GTU79_14675.
(5) 2-Dehydro-3-deoxy-6-phospho-D-gluconate <=> Pyruvate + D-Glyceraldehyde 3-phosphate. 2-Dehydro-3-deoxy-6-phospho-D-gluconate <=> D-Glyceraldehyde 3-phosphate + Pyruvate (R05605, EC 4.1.2.14). Catalysed by 2-dehydro-3-deoxyphosphogluconate aldolase / (4S)-4-hydroxy-2-oxoglutarate aldolase: GTU79_16160.

## Reaction sequence 3
(1) Sulfate <=> Adenylyl sulfate. ATP + Sulfate <=> Diphosphate + Adenylyl sulfate (R00529, EC 2.7.7.4). Catalysed by sulfate adenylyltransferase subunit 1: cysN (GTU79_22665); sulfate adenylyltransferase subunit 2: cysD (GTU79_22670).
(2) Adenylyl sulfate <=> 3'-Phosphoadenylyl sulfate. ATP + Adenylyl sulfate <=> ADP + 3'-Phosphoadenylyl sulfate (R00509, EC 2.7.1.25). Catalysed by adenylylsulfate kinase: cysC (GTU79_22660).
(3) 3'-Phosphoadenylyl sulfate <=> Sulfite. Thioredoxin + 3'-Phosphoadenylyl sulfate <=> Thioredoxin disulfide + Sulfite + Adenosine 3',5'-bisphosphate (R02021, EC 1.8.4.8). Catalysed by phosphoadenosine phosphosulfate reductase: GTU79_22690.
(4) Sulfite <=> Hydrogen sulfide. Hydrogen sulfide + 3 NADP+ + 3 H2O <=> Sulfite + 3 NADPH + 3 H+ (R00858, EC 1.8.1.2). Catalysed by sulfite reductase (NADPH) flavoprotein alpha-component: cysJ (GTU79_22700); sulfite reductase (NADPH) hemoprotein beta-component: cysI (GTU79_22695).

## Reaction sequence 4
(1) Acetyl-CoA <=> Acetyl phosphate. Acetyl-CoA + Orthophosphate <=> CoA + Acetyl phosphate (R00230, EC 2.3.1.8). Catalysed by phosphate acetyltransferase: pta (GTU79_19170).
(2) Acetyl phosphate <=> Acetate. ATP + Acetate <=> ADP + Acetyl phosphate (R00315, EC 2.7.2.1). Catalysed by acetate kinase: GTU79_19165.

## Reaction sequence 5
(1) Phosphoenolpyruvate + CO2 <=> Oxaloacetate. Orthophosphate + Oxaloacetate <=> H2O + Phosphoenolpyruvate + CO2 (R00345, EC 4.1.1.31). Catalysed by phosphoenolpyruvate carboxylase: ppc (GTU79_28440).
(2) Oxaloacetate <=> (S)-Malate. (S)-Malate + NAD+ <=> Oxaloacetate + NADH + H+ (R00342, EC 1.1.1.37). Catalysed by malate dehydrogenase: mdh (GTU79_23850).

## Reaction sequence 6 (genes listed for only part of it)
(1) CO2 + D-Ribulose 1,5-bisphosphate <=> 3-Phospho-D-glycerate. Reaction R00024. No gene is listed for this step.
(2) 3-Phospho-D-glycerate <=> 3-Phospho-D-glyceroyl phosphate. ATP + 3-Phospho-D-glycerate <=> ADP + 3-Phospho-D-glyceroyl phosphate (R01512, EC 2.7.2.3). Catalysed by phosphoglycerate kinase: pgk (GTU79_04270).
(3) 3-Phospho-D-glyceroyl phosphate <=> D-Glyceraldehyde 3-phosphate. D-Glyceraldehyde 3-phosphate + Orthophosphate + NAD+ <=> 3-Phospho-D-glyceroyl phosphate + NADH + H+ (R01061, EC 1.2.1.12). Catalysed by glyceraldehyde 3-phosphate dehydrogenase (phosphorylating): gap (GTU79_10845), gapA (GTU79_15725).
(4) D-Glyceraldehyde 3-phosphate <=> Glycerone phosphate (R01015, EC 5.3.1.1). Catalysed by triosephosphate isomerase (TIM): tpiA (GTU79_28670).
(5) D-Glyceraldehyde 3-phosphate + Glycerone phosphate <=> D-Fructose 1,6-bisphosphate. D-Fructose 1,6-bisphosphate <=> Glycerone phosphate + D-Glyceraldehyde 3-phosphate (R01068, EC 4.1.2.13). Catalysed by fructose-bisphosphate aldolase, class II: fbaA (GTU79_04275), GTU79_23785; fructose-bisphosphate aldolase, class I: fbaB (GTU79_16050).
(6) D-Fructose 1,6-bisphosphate <=> D-Fructose 6-phosphate. D-Fructose 1,6-bisphosphate + H2O <=> D-Fructose 6-phosphate + Orthophosphate (R00762, EC 3.1.3.11). Catalysed by fructose-1,6-bisphosphatase II: glpX (GTU79_28655); fructose-1,6-bisphosphatase I: fbp (GTU79_23870).
(7) D-Fructose 6-phosphate + D-Glyceraldehyde 3-phosphate <=> D-Erythrose 4-phosphate + D-Xylulose 5-phosphate. Reaction R01067 (tkt, GTU79_15330, GTU79_15335), as in step 8 of reaction sequence 1.
(8) D-Erythrose 4-phosphate + Glycerone phosphate <=> Sedoheptulose 1,7-bisphosphate. Sedoheptulose 1,7-bisphosphate <=> Glycerone phosphate + D-Erythrose 4-phosphate (R01829, EC 4.1.2.13). Catalysed by fructose-bisphosphate aldolase, class II: fbaA, GTU79_23785; fructose-bisphosphate aldolase, class I: fbaB.
(9) From the product of step 7: D-Erythrose 4-phosphate + D-Fructose 6-phosphate <=> Sedoheptulose 7-phosphate + D-Glyceraldehyde 3-phosphate. Reaction R08575 (tal), as in step 7 of reaction sequence 1.
(10) From the product of step 8: Sedoheptulose 1,7-bisphosphate <=> Sedoheptulose 7-phosphate. Reaction R01845. No gene is listed for this step.
(11) Sedoheptulose 7-phosphate + D-Glyceraldehyde 3-phosphate <=> D-Ribose 5-phosphate + D-Xylulose 5-phosphate. Reaction R01641 (tkt, GTU79_15330, GTU79_15335), as in step 6 of reaction sequence 1.
(12) D-Ribose 5-phosphate <=> D-Ribulose 5-phosphate. Reaction R01056 (rpiA, GTU79_11080), as in step 5 of reaction sequence 1.
(13) From the product of step 11: D-Xylulose 5-phosphate <=> D-Ribulose 5-phosphate. Reaction R01529 (rpe), as in step 4 of reaction sequence 1.
(14) D-Ribulose 5-phosphate <=> D-Ribulose 1,5-bisphosphate. ATP + D-Ribulose 5-phosphate <=> ADP + D-Ribulose 1,5-bisphosphate (R01523, EC 2.7.1.19). Catalysed by phosphoribulokinase: GTU79_02405.

## Reaction sequence 7 (genes listed for only part of it)
(1) Acetyl-CoA <=> Pyruvate. 2 Reduced ferredoxin + Acetyl-CoA + CO2 + 2 H+ <=> 2 Oxidized ferredoxin + Pyruvate + CoA (R01196, EC 1.2.7.1). Catalysed by pyruvate-ferredoxin/flavodoxin oxidoreductase: GTU79_10600, nifJ (GTU79_15130). Alternatively: Pyruvate + CoA + Oxidized flavodoxin <=> Acetyl-CoA + CO2 + Reduced flavodoxin (R10866, EC 1.2.8.1). Catalysed by pyruvate-ferredoxin/flavodoxin oxidoreductase: GTU79_10600, nifJ.
(2) Pyruvate <=> Phosphoenolpyruvate. ATP + Pyruvate + H2O <=> AMP + Phosphoenolpyruvate + Orthophosphate (R00199, EC 2.7.9.2). Catalysed by pyruvate, water dikinase: ppsA (GTU79_14235).
(3) Phosphoenolpyruvate <=> Oxaloacetate. Reaction R00345 (ppc), as in step 1 of reaction sequence 5.
(4) Oxaloacetate <=> (S)-Malate. Reaction R00342 (mdh), as in step 2 of reaction sequence 5.
(5) (S)-Malate <=> Fumarate. (S)-Malate <=> Fumarate + H2O (R01082, EC 4.2.1.2). Catalysed by fumarate hydratase, class I: GTU79_11155; fumarate hydratase, class II: fumC (GTU79_14520).
(6) Fumarate <=> Succinate. Quinone + Succinate <=> Hydroquinone + Fumarate (R02164, EC 1.3.5.1). Catalysed by succinate dehydrogenase flavoprotein subunit: GTU79_24255; succinate dehydrogenase flavoprotein subunit: sdhA (GTU79_07660); succinate dehydrogenase iron-sulfur subunit: GTU79_07665; succinate dehydrogenase cytochrome b subunit: sdhC (GTU79_07650); succinate dehydrogenase membrane anchor subunit: sdhD (GTU79_07655); succinate dehydrogenase iron-sulfur subunit: GTU79_24250; succinate dehydrogenase subunit C: GTU79_24260.
(7) Succinate <=> Succinyl-CoA. ATP + Succinate + CoA <=> ADP + Orthophosphate + Succinyl-CoA (R00405, EC 6.2.1.5). Catalysed by succinyl-CoA synthetase alpha subunit: sucD (GTU79_07685); succinyl-CoA synthetase beta subunit: sucC (GTU79_07680).
(8) Succinyl-CoA <=> 2-Oxoglutarate. Reaction R01197. No gene is listed for this step.
(9) 2-Oxoglutarate <=> Isocitrate. Isocitrate + NADP+ <=> 2-Oxoglutarate + CO2 + NADPH + H+ (R00267, EC 1.1.1.42). Catalysed by isocitrate dehydrogenase: GTU79_07050.
(10) Isocitrate <=> cis-Aconitate. Isocitrate <=> cis-Aconitate + H2O (R01900, EC 4.2.1.3). Catalysed by aconitate hydratase 2 / 2-methylisocitrate dehydratase: acnB (GTU79_23015).
(11) cis-Aconitate <=> Citrate. Citrate <=> cis-Aconitate + H2O (R01325, EC 4.2.1.3). Catalysed by aconitate hydratase 2 / 2-methylisocitrate dehydratase: acnB.
(12) Citrate <=> (3S)-Citryl-CoA. Reaction R01322. No gene is listed for this step.
(13) (3S)-Citryl-CoA <=> Oxaloacetate + Acetyl-CoA. Reaction R00354. No gene is listed for this step.

## Reaction sequence 8 (genes listed for only part of it)
(1) L-Lysine <=> Cadaverine. L-Lysine <=> Cadaverine + CO2 (R00462, EC 4.1.1.18). Catalysed by lysine decarboxylase: GTU79_05185.
(2) Cadaverine <=> 5-Aminopentanal. Cadaverine + 2-Oxoglutarate <=> 5-Aminopentanal + L-Glutamate (R12214, EC 2.6.1.82). Catalysed by putrescine aminotransferase: ygjG (GTU79_26480).
(3) 5-Aminopentanal <=> 5-Aminopentanoate. 5-Aminopentanal + NAD+ + H2O <=> 5-Aminopentanoate + NADH + H+ (R12215, EC 1.2.1.19). Catalysed by aminobutyraldehyde dehydrogenase: patD (GTU79_26495).
(4) 5-Aminopentanoate <=> 5-Oxopentanoate. 5-Aminopentanoate + 2-Oxoglutarate <=> 5-Oxopentanoate + L-Glutamate (R02274, EC 2.6.1.48). Catalysed by 4-aminobutyrate aminotransferase / (S)-3-amino-2-methylpropionate transaminase / 5-aminovalerate transaminase: GTU79_29685.
(5) 5-Oxopentanoate <=> Glutarate. 5-Oxopentanoate + NAD+ + H2O <=> Glutarate + NADH + H+ (R02401, EC 1.2.1.20). Catalysed by succinate-semialdehyde dehydrogenase / glutarate-semialdehyde dehydrogenase: GTU79_03000, GTU79_10610, GTU79_13790.
(6) Glutarate + 2-Oxoglutarate <=> (S)-2-Hydroxyglutarate + Succinate. Reaction R12216. No gene is listed for this step.
(7) (S)-2-Hydroxyglutarate <=> 2-Oxoglutarate. Reaction R12217. No gene is listed for this step.

## Reaction sequence 9 (genes listed for only part of it)
(1) Oxaloacetate + Propanoyl-CoA <=> 2-Methylcitrate. Reaction R00931. No gene is listed for this step.
(2) 2-Methylcitrate <=> 2-Methyl-trans-aconitate. Reaction R11263. No gene is listed for this step.
(3) 2-Methyl-trans-aconitate <=> (Z)-But-2-ene-1,2,3-tricarboxylate. Reaction R11264. No gene is listed for this step.
(4) (Z)-But-2-ene-1,2,3-tricarboxylate <=> (2S,3R)-3-Hydroxybutane-1,2,3-tricarboxylate. (2S,3R)-3-Hydroxybutane-1,2,3-tricarboxylate <=> (Z)-But-2-ene-1,2,3-tricarboxylate + H2O (R04425, EC 4.2.1.99). Catalysed by aconitate hydratase 2 / 2-methylisocitrate dehydratase: acnB.
(5) (2S,3R)-3-Hydroxybutane-1,2,3-tricarboxylate <=> Succinate. Reaction R00409. No gene is listed for this step.
(6) Succinate <=> Fumarate. Reaction R02164 (GTU79_24255, sdhA, GTU79_07665, sdhC, sdhD, GTU79_24250, GTU79_24260), as in step 6 of reaction sequence 7.
(7) Fumarate <=> (S)-Malate. Reaction R01082 (GTU79_11155, fumC), as in step 5 of reaction sequence 7.
(8) (S)-Malate <=> Oxaloacetate. Reaction R00342 (mdh), as in step 2 of reaction sequence 5. Alternatively: (S)-Malate + Quinone <=> Oxaloacetate + Hydroquinone (R00361, EC 1.1.5.4). Catalysed by malate dehydrogenase (quinone): mqo (GTU79_20715).

## Reaction sequence 10 (genes listed for only part of it)
(1) D-Ribulose 5-phosphate + Formaldehyde <=> D-arabino-Hex-3-ulose 6-phosphate. Reaction R05338. No gene is listed for this step.
(2) D-arabino-Hex-3-ulose 6-phosphate <=> D-Fructose 6-phosphate (R05339, EC 5.3.1.27). Catalysed by 6-phospho-3-hexuloisomerase: GTU79_11105.
(3) D-Fructose 6-phosphate <=> D-Fructose 1,6-bisphosphate. ATP + D-Fructose 6-phosphate <=> ADP + D-Fructose 1,6-bisphosphate (R00756, EC 2.7.1.11). Catalysed by 6-phosphofructokinase 1: pfkA (GTU79_28710); 6-phosphofructokinase 2: pfkB (GTU79_14065).
(4) D-Fructose 1,6-bisphosphate <=> D-Glyceraldehyde 3-phosphate. Reaction R01068 (fbaA, GTU79_23785, fbaB), as in step 5 of reaction sequence 6.

## Reaction sequence 11 (genes listed for only part of it)
(1) Ascorbate <=> L-Ascorbate 6-phosphate. Protein N(pi)-phospho-L-histidine + Ascorbate <=> Protein histidine + L-Ascorbate 6-phosphate (R07671, EC 2.7.1.194). Catalysed by ascorbate PTS system EIIA or EIIAB component: GTU79_04445, GTU79_17420; ascorbate PTS system EIIB component: GTU79_04435; ascorbate PTS system EIIC component: GTU79_04430, GTU79_17430.
(2) L-Ascorbate 6-phosphate <=> 3-Dehydro-L-gulonate 6-phosphate. Reaction R07677. No gene is listed for this step.
(3) 3-Dehydro-L-gulonate 6-phosphate <=> L-Xylulose 5-phosphate. Reaction R07125. No gene is listed for this step.
(4) L-Xylulose 5-phosphate <=> L-Ribulose 5-phosphate. L-Ribulose 5-phosphate <=> L-Xylulose 5-phosphate (R03244, EC 5.1.3.22). Catalysed by L-ribulose-5-phosphate 3-epimerase: GTU79_02460.
(5) L-Ribulose 5-phosphate <=> D-Xylulose 5-phosphate (R05850, EC 5.1.3.4). Catalysed by L-ribulose-5-phosphate 4-epimerase: GTU79_02455, araD (GTU79_15285).

## Reaction sequence 12 (genes listed for only part of it)
(1) Nitrate <=> Nitrite. Nitrite + Acceptor + H2O <=> Nitrate + Reduced acceptor (R00798, EC 1.7.99.-). Catalysed by nitrate reductase / nitrite oxidoreductase, alpha subunit: GTU79_12200; nitrate reductase / nitrite oxidoreductase, beta subunit: narH (GTU79_12205); nitrate reductase gamma subunit: narI (GTU79_12215). Alternatively: Nitrate + Hydroquinone <=> Nitrite + Quinone + H2O (R09497, EC 1.7.5.1). Catalysed by nitrate reductase / nitrite oxidoreductase, alpha subunit: GTU79_12200; nitrate reductase / nitrite oxidoreductase, beta subunit: narH; nitrate reductase gamma subunit: narI.
(2) Nitrite <=> Ammonia. Reaction R00787 or R05712. No gene is listed for this step.

## Further reactions
- Acetyl-CoA <=> Malonyl-CoA. ATP + Acetyl-CoA + HCO3- <=> ADP + Orthophosphate + Malonyl-CoA (R00742, EC 6.4.1.2). Catalysed by acetyl-CoA carboxylase, biotin carboxylase subunit: accC (GTU79_02915); acetyl-CoA carboxylase carboxyl transferase subunit alpha: accA (GTU79_05180); acetyl-CoA carboxylase carboxyl transferase subunit beta: accD (GTU79_19240); acetyl-CoA carboxylase biotin carboxyl carrier protein: accB (GTU79_02920).
- (R)-Methylmalonyl-CoA <=> Succinyl-CoA (R00833, EC 5.4.99.2). Catalysed by methylmalonyl-CoA mutase: scpA (GTU79_09860).
- Acetoacetyl-CoA <=> Acetyl-CoA. 2 Acetyl-CoA <=> CoA + Acetoacetyl-CoA (R00238, EC 2.3.1.9). Catalysed by acetyl-CoA C-acetyltransferase: GTU79_10365.
- Oxaloacetate + Acetyl-CoA <=> Citrate. Citrate + CoA <=> Acetyl-CoA + H2O + Oxaloacetate (R00351, EC 2.3.3.1). Catalysed by citrate synthase: GTU79_07645, GTU79_18100.
- Isocitrate <=> Oxalosuccinate. Isocitrate + NADP+ <=> Oxalosuccinate + NADPH + H+ (R01899, EC 1.1.1.42). Catalysed by isocitrate dehydrogenase: GTU79_07050.
- Oxalosuccinate <=> 2-Oxoglutarate. Oxalosuccinate <=> 2-Oxoglutarate + CO2 (R00268, EC 1.1.1.42). Catalysed by isocitrate dehydrogenase: GTU79_07050.
- 2-Oxoglutarate <=> L-Glutamate. L-Glutamate + NADP+ + H2O <=> 2-Oxoglutarate + Ammonia + NADPH + H+ (R00248, EC 1.4.1.13). Catalysed by glutamate synthase (NADPH) large chain: gltB (GTU79_03230); glutamate synthase (NADPH) small chain: GTU79_03225, GTU79_10605.
- L-Lysine <=> D-Lysine (R00460, EC 5.1.1.10). Catalysed by amino-acid racemase: GTU79_19885.
- Delta1-Piperideine-2-carboxylate <=> L-Pipecolate. L-Pipecolate + NADP+ <=> Delta1-Piperideine-2-carboxylate + NADPH + H+ (R02203, EC 1.5.1.21). Catalysed by delta1-piperideine-2-carboxylate reductase: GTU79_12565.
- Hydroxypyruvate <=> D-Glycerate. D-Glycerate + NAD+ <=> Hydroxypyruvate + NADH + H+ (R01388, EC 1.1.1.81). Catalysed by glyoxylate/hydroxypyruvate/2-ketogluconate reductase: ghrB (GTU79_00065).
- D-Glycerate <=> 2-Phospho-D-glycerate. D-Glycerate + ATP <=> 2-Phospho-D-glycerate + ADP (R08572, EC 2.7.1.165). Catalysed by glycerate 2-kinase: GTU79_22755.
- 2-Phospho-D-glycerate <=> Phosphoenolpyruvate. 2-Phospho-D-glycerate <=> Phosphoenolpyruvate + H2O (R00658, EC 4.2.1.11). Catalysed by enolase 1/2/3: eno (GTU79_22725).
- Acetate <=> Acetyl-CoA. ATP + Acetate + CoA <=> AMP + Diphosphate + Acetyl-CoA (R00235, EC 6.2.1.1). Catalysed by acetyl-CoA synthetase: acs (GTU79_27655).
- CO2 <=> CO. CO + H2O + 2 Oxidized ferredoxin <=> CO2 + 2 Reduced ferredoxin + 2 H+ (R07157, EC 1.2.7.4). Catalysed by anaerobic carbon-monoxide dehydrogenase iron sulfur subunit: GTU79_09635; anaerobic carbon-monoxide dehydrogenase catalytic subunit: cooS (GTU79_09640).
- CO2 <=> Formate. CO2 + Hydrogen <=> Formate (R12754, EC 1.17.98.5). Catalysed by formate dehydrogenase (hydrogenase) / hydrogen-dependent carbon dioxide reductase: fdhF (GTU79_05860).
- 10-Formyltetrahydrofolate <=> 5,10-Methenyltetrahydrofolate. 5,10-Methenyltetrahydrofolate + H2O <=> 10-Formyltetrahydrofolate + H+ (R01655, EC 3.5.4.9). Catalysed by methylenetetrahydrofolate dehydrogenase (NADP+) / methenyltetrahydrofolate cyclohydrolase: folD (GTU79_07115).
- 5,10-Methenyltetrahydrofolate <=> 5,10-Methylenetetrahydrofolate. 5,10-Methylenetetrahydrofolate + NADP+ <=> 5,10-Methenyltetrahydrofolate + NADPH (R01220, EC 1.5.1.5). Catalysed by methylenetetrahydrofolate dehydrogenase (NADP+) / methenyltetrahydrofolate cyclohydrolase: folD.
- 5,10-Methylenetetrahydrofolate <=> 5-Methyltetrahydrofolate. 5-Methyltetrahydrofolate + NAD+ <=> 5,10-Methylenetetrahydrofolate + NADH + H+ (R07168, EC 1.5.1.54). Catalysed by methylenetetrahydrofolate reductase (NADH): metF (GTU79_28445).
- (2R)-3-Sulfolactate <=> 3-Sulfopyruvate. (2R)-3-Sulfolactate + NAD+ <=> 3-Sulfopyruvate + NADH + H+ (R07136, EC 1.1.1.37). Catalysed by malate dehydrogenase: mdh.
- D-Galactonate <=> 2-Dehydro-3-deoxy-D-galactonate. D-Galactonate <=> 2-Dehydro-3-deoxy-D-galactonate + H2O (R03033, EC 4.2.1.6). Catalysed by galactonate dehydratase: GTU79_10885, dgoD (GTU79_13235).
- L-Aspartate <=> 4-Phospho-L-aspartate. ATP + L-Aspartate <=> ADP + 4-Phospho-L-aspartate (R00480, EC 2.7.2.4). Catalysed by aspartate kinase: lysC (GTU79_27945); bifunctional aspartokinase / homoserine dehydrogenase 1: thrA (GTU79_23460); bifunctional aspartokinase / homoserine dehydrogenase 2: GTU79_28485.
- 4-Phospho-L-aspartate <=> L-Aspartate 4-semialdehyde. L-Aspartate 4-semialdehyde + Orthophosphate + NADP+ <=> 4-Phospho-L-aspartate + NADPH + H+ (R02291, EC 1.2.1.11). Catalysed by aspartate-semialdehyde dehydrogenase: asd (GTU79_01830).
- 6-Phospho-D-gluconate <=> 2-Dehydro-3-deoxy-6-phospho-D-gluconate. 6-Phospho-D-gluconate <=> 2-Dehydro-3-deoxy-6-phospho-D-gluconate + H2O (R02036, EC 4.2.1.12). Catalysed by phosphogluconate dehydratase: edd (GTU79_28005).
- (S)-Malate <=> Pyruvate + CO2. (S)-Malate + NADP+ <=> Pyruvate + CO2 + NADPH + H+ (R00216, EC 1.1.1.40). Catalysed by malate dehydrogenase (oxaloacetate-decarboxylating)(NADP+): maeB (GTU79_11880).
- Acetaldehyde <=> Acetate. Acetaldehyde + NAD+ + H2O <=> Acetate + NADH + H+ (R00710, EC 1.2.1.3). Catalysed by aldehyde dehydrogenase (NAD+): GTU79_04070, GTU79_09830, GTU79_17995.
- Acetaldehyde <=> Acetate. Acetaldehyde + NADP+ + H2O <=> Acetate + NADPH + H+ (R00711, EC 1.2.1.-). Catalysed by aldehyde dehydrogenase: GTU79_00150.
- Acetylene <=> Ethylene. Acetylene + Reduced ferredoxin + 2 H+ + ATP + H2O <=> Ethylene + Oxidized ferredoxin + ADP + Orthophosphate (R05496, EC 1.18.6.1). Catalysed by nitrogenase delta subunit: anfG (GTU79_00445); nitrogenase molybdenum-iron protein alpha chain: anfD (GTU79_00440), nifD (GTU79_13465), GTU79_17160; nitrogenase iron protein NifH: GTU79_00435, nifH (GTU79_13460); nitrogenase molybdenum-iron protein beta chain: anfK (GTU79_00450), GTU79_17155.
- Ethylene glycol <=> Glycolaldehyde. Ethylene glycol + NAD+ <=> Glycolaldehyde + NADH + H+ (R01781, EC 1.1.1.77). Catalysed by lactaldehyde reductase: fucO (GTU79_26625).
- Glycolaldehyde <=> Glycolate. Glycolaldehyde + NAD+ + H2O <=> Glycolate + NADH + H+ (R01333, EC 1.2.1.21). Catalysed by lactaldehyde dehydrogenase / glycolaldehyde dehydrogenase: aldA (GTU79_06190).
- Glycolate <=> Glyoxylate. Glycolate + NADP+ <=> Glyoxylate + NADPH + H+ (R00465, EC 1.1.1.79). Catalysed by glyoxylate/hydroxypyruvate/2-ketogluconate reductase: ghrB.
- Glycolate <=> Glyoxylate. Glycolate + Oxygen <=> Glyoxylate + Hydrogen peroxide (R00475, EC 1.1.3.15). Catalysed by glycolate dehydrogenase FAD-linked subunit: GTU79_21765.
- Glycolate <=> Glyoxylate. Glycolate + Acceptor <=> Glyoxylate + Reduced acceptor (R00476, EC 1.1.99.14). Catalysed by glycolate dehydrogenase FAD-linked subunit: GTU79_21765.
- Pyruvate <=> Phosphoenolpyruvate. ATP + Pyruvate <=> ADP + Phosphoenolpyruvate (R00200, EC 2.7.1.40). Catalysed by pyruvate kinase: pykF (GTU79_14310).
- Phosphonoacetate <=> Acetate. Phosphonoacetate + H2O <=> Acetate + Orthophosphate (R00318, EC 3.11.1.2). Catalysed by phosphonoacetate hydrolase: phnA (GTU79_21825).
- Pyruvate <=> Acetyl-CoA. Pyruvate + CoA + NAD+ <=> Acetyl-CoA + CO2 + NADH + H+ (R00209, EC 1.2.1.104). Catalysed by pyruvate dehydrogenase E1 component: aceE (GTU79_23030); dihydrolipoyl dehydrogenase: lpdA (GTU79_23020); pyruvate dehydrogenase E2 component (dihydrolipoyllysine-residue acetyltransferase): aceF (GTU79_23025).
- Succinate semialdehyde <=> Succinate. Succinate semialdehyde + NAD+ + H2O <=> Succinate + NADH + H+ (R00713, EC 1.2.1.16). Catalysed by succinate-semialdehyde dehydrogenase / glutarate-semialdehyde dehydrogenase: GTU79_03000, GTU79_10610, GTU79_13790.
- Succinate semialdehyde <=> Succinate. Succinate semialdehyde + NADP+ + H2O <=> Succinate + NADPH + H+ (R00714, EC 1.2.1.16, 1.2.1.79). Catalysed by succinate-semialdehyde dehydrogenase / glutarate-semialdehyde dehydrogenase: GTU79_03000, GTU79_10610, GTU79_13790.
- L-Glutamate <=> L-Glutamine. 2 L-Glutamate + NADP+ <=> L-Glutamine + 2-Oxoglutarate + NADPH + H+ (R00114, EC 1.4.1.13). Catalysed by glutamate synthase (NADPH) large chain: gltB; glutamate synthase (NADPH) small chain: GTU79_03225, GTU79_10605.
- 2-Oxoglutarate <=> Succinyl-CoA. 2-Oxoglutarate + CoA + NAD+ <=> Succinyl-CoA + CO2 + NADH + H+ (R08549, EC 1.2.1.105). Catalysed by 2-oxoglutarate dehydrogenase E1 component: sucA (GTU79_07670); dihydrolipoyl dehydrogenase: lpdA; 2-oxoglutarate dehydrogenase E2 component (dihydrolipoamide succinyltransferase): odhB (GTU79_07675).
- 4-Aminobutanoate <=> Succinate semialdehyde. 4-Aminobutanoate + 2-Oxoglutarate <=> Succinate semialdehyde + L-Glutamate (R01648, EC 2.6.1.19). Catalysed by 4-aminobutyrate aminotransferase / (S)-3-amino-2-methylpropionate transaminase / 5-aminovalerate transaminase: GTU79_29685.
- L-Glutamate <=> L-Glutamyl-tRNA(Glu). tRNA(Glu) + L-Glutamate + ATP <=> L-Glutamyl-tRNA(Glu) + Diphosphate + AMP (R05578, EC 6.1.1.17). Catalysed by glutamyl-tRNA synthetase: gltX (GTU79_19915).
- L-Glutamyl-tRNA(Glu) <=> (S)-4-Amino-5-oxopentanoate. L-Glutamyl-tRNA(Glu) + NADPH + H+ <=> (S)-4-Amino-5-oxopentanoate + tRNA(Glu) + NADP+ (R04109, EC 1.2.1.70). Catalysed by glutamyl-tRNA reductase: hemA (GTU79_13955).
- (S)-4-Amino-5-oxopentanoate <=> 5-Aminolevulinate. 5-Aminolevulinate <=> (S)-4-Amino-5-oxopentanoate (R02272, EC 5.4.3.8). Catalysed by glutamate-1-semialdehyde 2,1-aminomutase: GTU79_12390, hemL (GTU79_22835).
- 5-Aminolevulinate <=> Porphobilinogen. 2 5-Aminolevulinate <=> Porphobilinogen + 2 H2O (R00036, EC 4.2.1.24). Catalysed by porphobilinogen synthase: hemB (GTU79_01235).
- Porphobilinogen <=> Hydroxymethylbilane. 4 Porphobilinogen + H2O <=> Hydroxymethylbilane + 4 Ammonia (R00084, EC 2.5.1.61). Catalysed by hydroxymethylbilane synthase: hemC (GTU79_01695).
- Hydroxymethylbilane <=> Uroporphyrinogen III. Hydroxymethylbilane <=> Uroporphyrinogen III + H2O (R03165, EC 4.2.1.75). Catalysed by uroporphyrinogen-III synthase: hemD (GTU79_01690).
- Uroporphyrinogen III <=> Precorrin 2. 2 S-Adenosyl-L-methionine + Uroporphyrinogen III <=> 2 S-Adenosyl-L-homocysteine + Precorrin 2 (R03194, EC 2.1.1.107). Catalysed by uroporphyrin-III C-methyltransferase / precorrin-2 dehydrogenase / sirohydrochlorin ferrochelatase: cysG (GTU79_22675); uroporphyrin-III C-methyltransferase: cobA (GTU79_14985); uroporphyrin-III C-methyltransferase: hemX (GTU79_01685).
- Precorrin 2 <=> Sirohydrochlorin. Precorrin 2 + NAD+ <=> Sirohydrochlorin + NADH + H+ (R03947, EC 1.3.1.76). Catalysed by uroporphyrin-III C-methyltransferase / precorrin-2 dehydrogenase / sirohydrochlorin ferrochelatase: cysG.
- 3-Phospho-D-glycerate <=> 3-Phosphonooxypyruvate. 3-Phospho-D-glycerate + NAD+ <=> 3-Phosphonooxypyruvate + NADH + H+ (R01513, EC 1.1.1.95). Catalysed by D-3-phosphoglycerate dehydrogenase / 2-oxoglutarate reductase: serA (GTU79_04305), GTU79_13085.
- Glycerone phosphate <=> Methylglyoxal. Glycerone phosphate <=> Methylglyoxal + Orthophosphate (R01016, EC 4.2.3.3). Catalysed by methylglyoxal synthase: GTU79_08720.

Name of this pathway: Microbial metabolism in diverse environments - Sodalis ligni
KEGG pathway slig01120
Class: Pathway map
